Terpenoid backbone biosynthesis in Streptococcus pneumoniae GA49447
Subsystem of AGORA2 Streptococcus pneumoniae GA49447, a genome-scale metabolic model of Streptococcus pneumoniae GA49447, version 2.01. It holds 9 reactions and 1 gene.

1. 1-deoxy-D-xylulose 5-phosphate synthase, EC 4.1.3.37
   Glyceraldehyde 3-phosphate + proton + Pyruvate -> Carbon dioxide + 1-deoxy-D-xylulose 5-phosphate  (cytosol)
   MetaNetX MNXR55306

2. 1-deoxy-D-xylulose reductoisomerase, EC 1.1.1.267
   1-deoxy-D-xylulose 5-phosphate + proton + Nicotinamide adenine dinucleotide phosphate - reduced -> 2-C-methyl-D-erythritol 4-phosphate + Nicotinamide adenine dinucleotide phosphate  (cytosol)

3. 2-C-methyl-D-erythritol 4-phosphate cytidylyltransferase, EC 2.7.7.60
   2-C-methyl-D-erythritol 4-phosphate + CTP + proton -> 4-(cytidine 5-diphospho)-2-C-methyl-D-erythritol + Diphosphate  (cytosol)
   Genes: SPAR113_RS09735
   MetaNetX MNXR69431

4. 4-(cytidine 5-diphospho)-2-C-methyl-D-erythritol kinase, EC 2.7.1.148
   4-(cytidine 5-diphospho)-2-C-methyl-D-erythritol + ATP -> 2-phospho-4-(cytidine 5-diphospho)-2-C-methyl-D-erythritol + ADP + proton  (cytosol)
   MetaNetX MNXR1102

5. 2-C-methyl-D-erythritol 2,4-cyclodiphosphate synthase, EC 4.6.1.12
   2-phospho-4-(cytidine 5-diphospho)-2-C-methyl-D-erythritol -> 2-C-methyl-D-erythritol 2,4-cyclodiphosphate + CMP  (cytosol)
   MetaNetX MNXR3474

6. 2C-methyl-D-erythritol 2,4 cyclodiphosphate dehydratase, EC 1.17.7.1
   2-C-methyl-D-erythritol 2,4-cyclodiphosphate + Nicotinamide adenine dinucleotide - reduced -> 1-hydroxy-2-methyl-2-(E)-butenyl 4-diphosphate + Water + Nicotinamide adenine dinucleotide  (cytosol)
   MetaNetX MNXR55700

7. 1-hydroxy-2-methyl-2-(E)-butenyl 4-diphosphate reductase (dmpp), EC 1.17.1.2
   1-hydroxy-2-methyl-2-(E)-butenyl 4-diphosphate + proton + Nicotinamide adenine dinucleotide - reduced -> Dimethylallyl diphosphate + Water + Nicotinamide adenine dinucleotide  (cytosol)
   MetaNetX MNXR68731

8. prenyl transferase, EC 2.5.1.30
   Farnesyl diphosphate + 4 Isopentenyl diphosphate -> all-trans-Heptaprenyl diphosphate + 4 Diphosphate  (cytosol)

9. all-trans-Heptaprenyltransferase, EC 2.5.1.90
   all-trans-Heptaprenyl diphosphate + Isopentenyl diphosphate -> all-trans-Octaprenyl diphosphate + Diphosphate  (cytosol)
   MetaNetX MNXR74518